# De Novo Triacylglycerol Biosynthesis TG(10:0/i-12:0/i-14:0) (SMP0105138, PW106179)

Organism: Rattus norvegicus
Category: Metabolite Pathway / Metabolic

## Summary
A triglyceride (TG, triacylglycerol, TAG, or triacylglyceride) is an ester derived from glycerol and three fatty acids. Triglycerides are the main constituents of body fat in humans and other animals, as well as vegetable fat. They are also present in the blood to enable the bidirectional transference of adipose fat and blood glucose from the liver, and are a major component of human skin oils (Wikipedia). De novo biosynthesis of triglycerides is also known as the phosphatidic acid pathway, and it is mainly associated with the liver and adipose tissue. All membrane-localized enzymes are coloured dark green in the image. First, dihydroxyacetone phosphate (or glycerone phosphate) from glycolysis is used by the cytosolic enzyme glycerol-3-phosphate dehydrogenase [NAD(+)] to synthesize sn-glycerol 3-phosphate. Second, the mitochondrial outer membrane enzyme glycerol-3-phosphate acyltransferase esterifies an acyl-group to the sn-1 position of sn-glycerol 3-phosphate to form 1-acyl-sn-glycerol 3-phosphate (lysophosphatidic acid or LPA). The next three steps are localized to the endoplasmic reticulum membrane. The enzyme 1-acyl-sn-glycerol-3-phosphate acyltransferase converts LPA into phosphatidic acid (1,2-diacyl-sn-glycerol 3-phosphate) by esterifying an acyl-group to the sn-2 position of the glycerol backbone. Next, magnesium-dependent phosphatidate phosphatase catalyzes the conversion of phosphatidic acid into diacylglycerol. Last, the enzyme diacylglycerol O-acyltransferase synthesizes triacylglycerol from diacylglycerol and a fatty acyl-CoA.

## Proteins
Glycerol-3-phosphate dehydrogenase [NAD(+)] (Gpd1l, D3ZAP9); Glycerol-3-phosphate acyltransferase 2, mitochondrial (Gpat2, D3ZI76); 1-acylglycerol-3-phosphate O-acyltransferase 1; Lipin 2; Diacylglycerol O-acyltransferase 1 (Dgat1, Q9ERM3)

## Metabolites
Coenzyme A; DG(10:0/i-12:0/0:0); Decanoyl-CoA; Dihydroxyacetone phosphate; Glycerol 3-phosphate; Hydrogen Ion; Isododecanoyl-CoA; Isotetradecanoyl-CoA; LPA(10:0/0:0); NAD; NADH; PA(10:0/i-12:0); Phosphate; TG(10:0/i-12:0/i-14:0); Water

## Reactions
1. NADH + Dihydroxyacetone phosphate + Hydrogen Ion => NAD + Glycerol 3-phosphate; catalyst: Glycerol-3-phosphate dehydrogenase [NAD(+)], cytoplasmic (Gpd1l)
2. Decanoyl-CoA + Glycerol 3-phosphate => Coenzyme A + LPA(10:0/0:0); catalyst: Glycerol-3-phosphate acyltransferase 2, mitochondrial (Gpat2)
3. Transport: LPA(10:0/0:0) [Mitochondrial Outer Membrane] => LPA(10:0/0:0) [Endoplasmic Reticulum Membrane]
4. Isododecanoyl-CoA + LPA(10:0/0:0) => Coenzyme A + PA(10:0/i-12:0); catalyst: 1-acylglycerol-3-phosphate O-acyltransferase 1
5. Water + PA(10:0/i-12:0) => DG(10:0/i-12:0/0:0) + Phosphate; catalyst: Lipin 2
6. DG(10:0/i-12:0/0:0) + Isotetradecanoyl-CoA => Coenzyme A + TG(10:0/i-12:0/i-14:0); catalyst: Diacylglycerol O-acyltransferase (Dgat1)

## Linked pathways
Glycolysis via Dihydroxyacetone phosphate

## References
PMID 15057822, PMID 22673903